Cardiolipin Biosynthesis CL(22:5(7Z,10Z,13Z,16Z,19Z)/20:4(5Z,8Z,11Z,14Z)/22:5(7Z,10Z,13Z,16Z,19Z)/22:5(4Z,7Z,10Z,13Z,16Z)) (SMP0072532, PW073548)

Organism: Mus musculus
Category: Metabolic

Description:
Cardiolipin (CL) is an important component of the inner mitochondrial membrane where it constitutes about 20% of the total lipid composition. It is essential for the optimal function of numerous enzymes that are involved in mitochondrial energy metabolism (Wikipedia). Cardiolipin biosynthesis occurs mainly in the mitochondria, but there also exists an alternative synthesis route for CDP-diacylglycerol that takes place in the endoplasmic reticulum. This second route may supplement this pathway. All membrane-localized enzymes are coloured dark green in the image. First, dihydroxyacetone phosphate (or glycerone phosphate) from glycolysis is used by the cytosolic enzyme glycerol-3-phosphate dehydrogenase [NAD(+)] to synthesize sn-glycerol 3-phosphate. Second, the mitochondrial outer membrane enzyme glycerol-3-phosphate acyltransferase esterifies an acyl-group to the sn-1 position of sn-glycerol 3-phosphate to form 1-acyl-sn-glycerol 3-phosphate (lysophosphatidic acid or LPA). Third, the enzyme 1-acyl-sn-glycerol-3-phosphate acyltransferase converts LPA into phosphatidic acid (PA or 1,2-diacyl-sn-glycerol 3-phosphate) by esterifying an acyl-group to the sn-2 position of the glycerol backbone. PA is then transferred to the inner mitochondrial membrane to continue cardiolipin synthesis. Fourth, magnesium-dependent phosphatidate cytidylyltransferase catalyzes the conversion of PA into CDP-diacylglycerol. Fifth, CDP-diacylglycerol--glycerol-3-phosphate 3-phosphatidyltransferase synthesizes phosphatidylglycerophosphate (PGP). Sixth, phosphatidylglycerophosphatase and protein-tyrosine phosphatase dephosphorylates PGP to form phosphatidylglycerol (PG). Last, cardiolipin synthase catalyzes the synthesis of cardiolipin by transferring a phosphatidyl group from a second CDP-diacylglycerol to PG. It requires a divalent metal cation cofactor.

Reactions and transport:
1. NADH + Dihydroxyacetone phosphate + Hydrogen Ion => NAD + Glycerol 3-phosphate; catalyst: Glycerol-3-phosphate dehydrogenase [NAD(+)], cytoplasmic (Gpd1)
2. Clupanodonoyl-CoA + Glycerol 3-phosphate => Coenzyme A + LPA(22:5(7Z,10Z,13Z,16Z,19Z)/0:0); catalyst: Glycerol-3-phosphate acyltransferase 1, mitochondrial (Gpam)
3. Arachidonyl-CoA + LPA(22:5(7Z,10Z,13Z,16Z,19Z)/0:0) => Coenzyme A + PA(22:5(7Z,10Z,13Z,16Z,19Z)/20:4(5Z,8Z,11Z,14Z)); catalyst: 1-acyl-sn-glycerol-3-phosphate acyltransferase epsilon (Agpat5)
4. Transport: PA(22:5(7Z,10Z,13Z,16Z,19Z)/20:4(5Z,8Z,11Z,14Z)) [Mitochondrial Outer Membrane] => PA(22:5(7Z,10Z,13Z,16Z,19Z)/20:4(5Z,8Z,11Z,14Z)) [Mitochondrial Inner Membrane]
5. Cytidine triphosphate + PA(22:5(7Z,10Z,13Z,16Z,19Z)/20:4(5Z,8Z,11Z,14Z)) => CDP-DG(22:5(7Z,10Z,13Z,16Z,19Z)/20:4(5Z,8Z,11Z,14Z)) + Pyrophosphate; catalyst: Phosphatidate cytidylyltransferase 2 (Cds2); EC 2.7.7.41
6. CDP-DG(22:5(7Z,10Z,13Z,16Z,19Z)/20:4(5Z,8Z,11Z,14Z)) + Glycerol 3-phosphate => Cytidine monophosphate + PGP(22:5(7Z,10Z,13Z,16Z,19Z)/20:4(5Z,8Z,11Z,14Z)); catalyst: CDP-diacylglycerol--glycerol-3-phosphate 3-phosphatidyltransferase, mitochondrial (Pgs1); EC 2.7.8.5
7. Water + PGP(22:5(7Z,10Z,13Z,16Z,19Z)/20:4(5Z,8Z,11Z,14Z)) => PG(22:5(7Z,10Z,13Z,16Z,19Z)/20:4(5Z,8Z,11Z,14Z)) + Phosphate; catalyst: Phosphatidylglycerophosphatase and protein-tyrosine phosphatase 1 (Ptpmt1)
8. PG(22:5(7Z,10Z,13Z,16Z,19Z)/20:4(5Z,8Z,11Z,14Z)) + CDP-DG(22:5(7Z,10Z,13Z,16Z,19Z)/22:5(4Z,7Z,10Z,13Z,16Z)) => Cytidine monophosphate + CL(22:5(7Z,10Z,13Z,16Z,19Z)/20:4(5Z,8Z,11Z,14Z)/22:5(7Z,10Z,13Z,16Z,19Z)/22:5(4Z,7Z,10Z,13Z,16Z)); catalyst: Cardiolipin synthase (CMP-forming) (Crls1)

Linked pathways:
Glycolysis via Dihydroxyacetone phosphate

Proteins:
Glycerol-3-phosphate acyltransferase 1, mitochondrial (Gpam, Q61586); Phosphatidylglycerophosphatase and protein-tyrosine phosphatase 1 (Ptpmt1, Q66GT5); CDP-diacylglycerol--glycerol-3-phosphate 3-phosphatidyltransferase, mitochondrial (Pgs1, Q8BHF7); Phosphatidate cytidylyltransferase 2 (Cds2, Q99L43); 1-acyl-sn-glycerol-3-phosphate acyltransferase epsilon (Agpat5, Q9D1E8); Cardiolipin synthase (CMP-forming) (Crls1, Q80ZM8); Glycerol-3-phosphate dehydrogenase [NAD(+)], cytoplasmic (Gpd1, P13707)

Metabolites:
Arachidonyl-CoA; CDP-DG(22:5(7Z,10Z,13Z,16Z,19Z)/20:4(5Z,8Z,11Z,14Z)); CDP-DG(22:5(7Z,10Z,13Z,16Z,19Z)/22:5(4Z,7Z,10Z,13Z,16Z)); CL(22:5(7Z,10Z,13Z,16Z,19Z)/20:4(5Z,8Z,11Z,14Z)/22:5(7Z,10Z,13Z,16Z,19Z)/22:5(4Z,7Z,10Z,13Z,16Z)); Clupanodonoyl-CoA; Coenzyme A; Cytidine monophosphate; Cytidine triphosphate; Dihydroxyacetone phosphate; Glycerol 3-phosphate; Hydrogen Ion; LPA(22:5(7Z,10Z,13Z,16Z,19Z)/0:0); NAD; NADH; PA(22:5(7Z,10Z,13Z,16Z,19Z)/20:4(5Z,8Z,11Z,14Z)); PG(22:5(7Z,10Z,13Z,16Z,19Z)/20:4(5Z,8Z,11Z,14Z)); PGP(22:5(7Z,10Z,13Z,16Z,19Z)/20:4(5Z,8Z,11Z,14Z)); Phosphate; Pyrophosphate; Water